Path2Models BMID000000140548: Selenocompound metabolism
Organism: Staphylococcus pseudintermedius (strain HKU10-03)
9 reactions and 9 genes.
The model assigns no subsystems; reactions are grouped by the KEGG pathway of their KEGG reaction, so a group may be only a fragment of its pathway. Arrows are two-way because the pipeline did not curate directions.

- 2 H(+) + 3 H2O + 3 NADP(+) + hydrogen selenide <=> 5 H(+) + selenous acid + 3 NADPH in the intracellular. Hydrogen selenide:NADP+ oxidoreductase (EC 1.8.1.2, 1.8.1.9), encoded by SPSINT_0476 or SPSINT_2045. KEGG R03596.
- diphosphate(3-) + AMP + Sem-tRNA(Met) <=> L-selenomethionine + ATP + tRNA(Met) in the intracellular. Selenomethionine:tRNAMet ligase (AMP-forming) (EC 6.1.1.10), encoded by SPSINT_0153. KEGG R04773.
- 5 H(+) + L-selenomethionine + tetrahydropteroyltri-L-glutamate(4-) <=> 5 H(+) + selenohomocysteine + 5-methyltetrahydropteroyltri-L-glutamate(4-) in the intracellular. 5-methyltetrahydropteroyltri-L-glutamate:L-selenohomocysteine Se-methyltransferase (EC 2.1.1.13, 2.1.1.14), encoded by SPSINT_0020 or MetaCyc_GH0P_20_MONOMER. KEGG R09365.
- 2 H(+) + NH4(+) + pyruvate + selenohomocysteine <=> 2 H(+) + L-selenocystathionine + H2O in the intracellular. Selenocystathionine L-homocysteine-lyase (deaminating) (EC 4.4.1.8), encoded by SPSINT_0022 or MetaCyc_GH0P_22_MONOMER. KEGG R04941.
- H(+) + O-phosphonato-L-homoserine(2-) + L-selenocysteine zwitterion <=> H(+) + L-selenocystathionine + phosphate in the intracellular. O-phosphorylhomoserine:selenocysteine Se-(3-amino-3-carboxypropyl)transferase (EC 2.5.1.-, 2.5.1.48), encoded by SPSINT_0023. KEGG R04944.
- H(+) + L-selenocystathionine + succinate(2-) <=> L-selenocysteine zwitterion + O-succinyl-L-homoserinate(1-) in the intracellular. O4-succinyl-L-homoserine:L-selenocysteine Se-(3-amino-3-carboxypropyl)transferase (EC 2.5.1.48), encoded by SPSINT_0023. KEGG R04946.
- H(+) + L-alanine zwitterion + an oxidized electron acceptor + hydrogen selenide <=> AH2 + L-selenocysteine zwitterion in the intracellular. L-selenocysteine selenide-lyase (L-alanine-forming) (EC 4.4.1.16), encoded by SPSINT_0538. KEGG R03599.
- H2O + Se-methyl-L-selenocysteine zwitterion <=> NH4(+) + pyruvate + methylselenol in the intracellular. Se-methyl-L-selenocysteine methaneselenol-lyase (deaminating; pyruvate-forming) (EC 4.4.1.16), encoded by SPSINT_0538. KEGG R09366.
- 2 H2O + 2 NADP(+) + methylselenol <=> 2 H(+) + Methylselenic acid + 2 NADPH in the intracellular. methaneselenol:NADP+ oxidoreductase (EC 1.8.1.9), encoded by SPSINT_0476 or SPSINT_2045. KEGG R09372.